crotonyl-CoA/ethylmalonyl-CoA/hydroxybutyryl-CoA cycle (engineered) in Isoalcanivorax pacificus
Subsystem of Alcanivorax-pacificus (paromita98/RECONSTRUCTION-OF-GENOME-SCALE-METABOLIC-MODEL), a genome-scale metabolic model of Isoalcanivorax pacificus. It holds 6 reactions and 2 genes.

1. acetyl-CoA:glyoxylate C-acetyltransferase (thioester-hydrolysing, carboxymethyl-forming), EC 2.3.3.9, 4.1.3.2
   H2O + Glyoxalate + Acetyl-CoA -> H+ + CoA + L-Malate  (cytosol)
   Genes: NZ_CP004387_1_1977251_1979410

2. acyl-CoA oxidase (octadecanoyl-CoA), peroxisomal, EC 1.3.3.6
   H+ + O2 + strcoa -> H2O2 + (2E)-Octadecenoyl-CoA  (cytosol)
   Genes: NZ_CP004387_1_1620354_1621511

3. acyl-CoA oxidase (hexadecanoyl-CoA), peroxisomal, EC 1.3.3.6
   O2 + Palmitoyl-CoA -> H2O2 + (2E)-Hexadecenoyl-CoA  (cytosol)
   Genes: NZ_CP004387_1_1620354_1621511

4. acyl-CoA oxidase, EC 1.3.3.6
   O2 + Myristoyl-CoA -> H2O2 + (2E)-Tetradecenoyl-CoA  (cytosol)
   Genes: NZ_CP004387_1_1620354_1621511

5. acyl-CoA oxidase (dodecanoyl-CoA), peroxisomal, EC 1.3.3.6
   O2 + Lauroyl-CoA -> H2O2 + (2E)-Dodecenoyl-CoA  (cytosol)
   Genes: NZ_CP004387_1_1620354_1621511

6. acyl-CoA oxidase (decanoyl-CoA), peroxisomal, EC 1.3.3.6
   O2 + Decanoyl-CoA -> H2O2 + (2E)-Decenoyl-CoA  (cytosol)
   Genes: NZ_CP004387_1_1620354_1621511

Genes: NZ_CP004387_1_1977251_1979410, NZ_CP004387_1_1620354_1621511